A KEGG organism pathway
Organism: Pantoea sp. MT58 (Prokaryotes > Bacteria > Enterobacteria > Pantoea)
Derived from the reference map by orthology, which does not show that the pathway is active here.
Only part of this genome's gene assignments is listed here.

## Reaction sequence 1
Step 1: D-Fructose 6-phosphate => D-Glucosamine 6-phosphate. L-Glutamine + D-Fructose 6-phosphate <=> L-Glutamate + D-Glucosamine 6-phosphate (R00768, EC 2.6.1.16). Catalysed by glutamine---fructose-6-phosphate transaminase (isomerizing): glmS (IAI47_00240).
Step 2: D-Glucosamine 6-phosphate => alpha-D-Glucosamine 1-phosphate. alpha-D-Glucosamine 1-phosphate <=> D-Glucosamine 6-phosphate (R02060, EC 5.4.2.10). Catalysed by phosphoglucosamine mutase: glmM (IAI47_17055).
Step 3: alpha-D-Glucosamine 1-phosphate => N-Acetyl-alpha-D-glucosamine 1-phosphate. Acetyl-CoA + alpha-D-Glucosamine 1-phosphate <=> CoA + N-Acetyl-alpha-D-glucosamine 1-phosphate (R05332, EC 2.3.1.157). Catalysed by bifunctional UDP-N-acetylglucosamine pyrophosphorylase / glucosamine-1-phosphate N-acetyltransferase: glmU (IAI47_00245).
Step 4: N-Acetyl-alpha-D-glucosamine 1-phosphate => UDP-N-acetyl-alpha-D-glucosamine. UTP + N-Acetyl-alpha-D-glucosamine 1-phosphate <=> Diphosphate + UDP-N-acetyl-alpha-D-glucosamine (R00416, EC 2.7.7.23). Catalysed by bifunctional UDP-N-acetylglucosamine pyrophosphorylase / glucosamine-1-phosphate N-acetyltransferase: glmU.
Step 5: UDP-N-acetyl-alpha-D-glucosamine => UDP-N-acetyl-3-(1-carboxyvinyl)-D-glucosamine. Phosphoenolpyruvate + UDP-N-acetyl-alpha-D-glucosamine <=> UDP-N-acetyl-3-(1-carboxyvinyl)-D-glucosamine + Orthophosphate (R00660, EC 2.5.1.7). Catalysed by UDP-N-acetylglucosamine 1-carboxyvinyltransferase: murA (IAI47_17115).
Step 6: UDP-N-acetyl-3-(1-carboxyvinyl)-D-glucosamine => UDP-N-acetylmuramate. UDP-N-acetylmuramate + NAD+ <=> UDP-N-acetyl-3-(1-carboxyvinyl)-D-glucosamine + NADH + H+ (R03191, EC 1.3.1.98). Catalysed by UDP-N-acetylmuramate dehydrogenase: murB (IAI47_18180). Alternatively: UDP-N-acetylmuramate + NADP+ <=> UDP-N-acetyl-3-(1-carboxyvinyl)-D-glucosamine + NADPH + H+ (R03192, EC 1.3.1.98). Catalysed by UDP-N-acetylmuramate dehydrogenase: murB.

## Reaction sequence 2
Step 1: Sedoheptulose 7-phosphate <=> D-glycero-beta-D-manno-Heptose 7-phosphate (R05645, EC 5.3.1.28). Catalysed by D-sedoheptulose 7-phosphate isomerase: lpcA (IAI47_15190).
Step 2: D-glycero-beta-D-manno-Heptose 7-phosphate => D-glycero-beta-D-manno-Heptose 1,7-bisphosphate. ATP + D-glycero-beta-D-manno-Heptose 7-phosphate <=> ADP + D-glycero-beta-D-manno-Heptose 1,7-bisphosphate (R05646, EC 2.7.1.167). Catalysed by D-beta-D-heptose 7-phosphate kinase / D-beta-D-heptose 1-phosphate adenosyltransferase: hldE (IAI47_03105).
Step 3: D-glycero-beta-D-manno-Heptose 1,7-bisphosphate => D-glycero-beta-D-manno-Heptose 1-phosphate. D-glycero-beta-D-manno-Heptose 1,7-bisphosphate + H2O <=> D-glycero-beta-D-manno-Heptose 1-phosphate + Orthophosphate (R05647, EC 3.1.3.82). Catalysed by D-glycero-D-manno-heptose 1,7-bisphosphate phosphatase: gmhB (IAI47_15380).
Step 4: D-glycero-beta-D-manno-Heptose 1-phosphate => ADP-D-glycero-beta-D-manno-heptose. ATP + D-glycero-beta-D-manno-Heptose 1-phosphate <=> Diphosphate + ADP-D-glycero-beta-D-manno-heptose (R05644, EC 2.7.7.70). Catalysed by D-beta-D-heptose 7-phosphate kinase / D-beta-D-heptose 1-phosphate adenosyltransferase: hldE.
Step 5: ADP-D-glycero-beta-D-manno-heptose <=> ADP-L-glycero-beta-D-manno-heptose (R05176, EC 5.1.3.20). Catalysed by ADP-L-glycero-D-manno-heptose 6-epimerase: rfaD (IAI47_00690).

## Reaction sequence 3
Step 1: D-Ribulose 5-phosphate => D-Arabinose 5-phosphate. D-Arabinose 5-phosphate <=> D-Ribulose 5-phosphate (R01530, EC 5.3.1.13). Catalysed by arabinose-5-phosphate isomerase: kdsD (IAI47_17160).
Step 2: D-Arabinose 5-phosphate => 3-Deoxy-D-manno-octulosonate 8-phosphate. 3-Deoxy-D-manno-octulosonate 8-phosphate + Orthophosphate <=> Phosphoenolpyruvate + D-Arabinose 5-phosphate + H2O (R03254, EC 2.5.1.55). Catalysed by 2-dehydro-3-deoxyphosphooctonate aldolase (KDO 8-P synthase): kdsA (IAI47_11250).
Step 3: 3-Deoxy-D-manno-octulosonate 8-phosphate => 3-Deoxy-D-manno-octulosonate. 3-Deoxy-D-manno-octulosonate 8-phosphate + H2O <=> 3-Deoxy-D-manno-octulosonate + Orthophosphate (R03350, EC 3.1.3.45). Catalysed by 3-deoxy-D-manno-octulosonate 8-phosphate phosphatase (KDO 8-P phosphatase): kdsC (IAI47_17165).
Step 4: 3-Deoxy-D-manno-octulosonate => CMP-3-deoxy-D-manno-octulosonate. CTP + 3-Deoxy-D-manno-octulosonate <=> Diphosphate + CMP-3-deoxy-D-manno-octulosonate (R03351, EC 2.7.7.38). Catalysed by 3-deoxy-manno-octulosonate cytidylyltransferase (CMP-KDO synthetase): kdsB (IAI47_12815).

## Reaction sequence 4
Step 1: alpha-D-Glucose => alpha-D-Glucose 6-phosphate. ATP + alpha-D-Glucose <=> ADP + alpha-D-Glucose 6-phosphate (R01786, EC 2.7.1.2). Catalysed by glucokinase: glk (IAI47_05555).
Step 2: alpha-D-Glucose 6-phosphate => D-Glucose 1-phosphate. D-Glucose 1-phosphate <=> alpha-D-Glucose 6-phosphate (R00959, EC 5.4.2.2). Catalysed by phosphoglucomutase: pgm (IAI47_13835).
Step 3: D-Glucose 1-phosphate => UDP-glucose. UTP + D-Glucose 1-phosphate <=> Diphosphate + UDP-glucose (R00289, EC 2.7.7.9). Catalysed by UTP--glucose-1-phosphate uridylyltransferase: galF (IAI47_06995), galU (IAI47_09030).

## Reaction sequence 5 (genes listed for only part of it)
Step 1: D-Glucose 1-phosphate => dTDP-glucose. dTTP + D-Glucose 1-phosphate <=> Diphosphate + dTDP-glucose (R02328, EC 2.7.7.24). Catalysed by glucose-1-phosphate thymidylyltransferase: rfbA (IAI47_18495).
Step 2: dTDP-glucose => dTDP-4-oxo-6-deoxy-D-glucose. dTDP-glucose <=> dTDP-4-oxo-6-deoxy-D-glucose + H2O (R06513, EC 4.2.1.46). Catalysed by dTDP-glucose 4,6-dehydratase: rffG (IAI47_18500).
Step 3: dTDP-4-oxo-6-deoxy-D-glucose => dTDP-4-amino-4,6-dideoxy-D-galactose. dTDP-4-amino-4,6-dideoxy-D-galactose + 2-Oxoglutarate <=> dTDP-4-oxo-6-deoxy-D-glucose + L-Glutamate (R04438, EC 2.6.1.59). Catalysed by dTDP-4-amino-4,6-dideoxygalactose transaminase: rffA (IAI47_18485).
Step 4: dTDP-4-amino-4,6-dideoxy-D-galactose => dTDP-4-acetamido-4,6-dideoxy-alpha-D-galactose. Reaction R10142.

## Reaction sequence 6
Step 1: alpha-D-Galactose => alpha-D-Galactose 1-phosphate. ATP + alpha-D-Galactose <=> ADP + alpha-D-Galactose 1-phosphate (R01092, EC 2.7.1.6). Catalysed by galactokinase: galK (IAI47_13590).
Step 2: alpha-D-Galactose 1-phosphate => UDP-alpha-D-galactose. UDP-glucose + alpha-D-Galactose 1-phosphate <=> D-Glucose 1-phosphate + UDP-alpha-D-galactose (R00955, EC 2.7.7.12). Catalysed by UDPglucose--hexose-1-phosphate uridylyltransferase: galT (IAI47_13585).

## Reaction sequence 7 (genes listed for only part of it)
Step 1: Sedoheptulose 7-phosphate <=> D-glycero-alpha-D-manno-Heptose 7-phosphate (R09769, EC 5.3.1.28). Catalysed by D-sedoheptulose 7-phosphate isomerase: lpcA.
Step 2: D-glycero-alpha-D-manno-Heptose 7-phosphate => D-glycero-alpha-D-manno-Heptose 1,7-bisphosphate. Reaction R09770.
Step 3: D-glycero-alpha-D-manno-Heptose 1,7-bisphosphate => D-glycero-alpha-D-manno-Heptose 1-phosphate. D-glycero-alpha-D-manno-Heptose 1,7-bisphosphate + H2O <=> D-glycero-alpha-D-manno-Heptose 1-phosphate + Orthophosphate (R09771, EC 3.1.3.83). Catalysed by D-glycero-D-manno-heptose 1,7-bisphosphate phosphatase: gmhB.
Step 4: D-glycero-alpha-D-manno-Heptose 1-phosphate => GDP-D-glycero-alpha-D-manno-heptose. Reaction R09772.

## Further reactions
- D-Fructose 6-phosphate <=> D-Mannose 6-phosphate. D-Mannose 6-phosphate <=> D-Fructose 6-phosphate (R00772, EC 5.3.1.8). Catalysed by mannose-6-phosphate isomerase: manA (IAI47_10340).
- 1,6-Anhydro-N-acetyl-beta-muramate => N-Acetylmuramic acid 6-phosphate. ATP + 1,6-Anhydro-N-acetyl-beta-muramate + H2O <=> ADP + N-Acetylmuramic acid 6-phosphate (R12755, EC 2.7.1.170). Catalysed by anhydro-N-acetylmuramic acid kinase: anmK (IAI47_10710).
- UDP-N-acetyl-alpha-D-glucosamine <=> UDP-N-acetyl-D-mannosamine (R00420, EC 5.1.3.14). Catalysed by UDP-N-acetylglucosamine 2-epimerase (non-hydrolysing): wecB (IAI47_18510).
- UDP-glucose <=> UDP-alpha-D-galactose (R00291, EC 5.1.3.2). Catalysed by UDP-glucose 4-epimerase: galE (IAI47_07000).
- UDP-L-Ara4O => UDP-L-Ara4N. UDP-L-Ara4O + L-Glutamate <=> UDP-L-Ara4N + 2-Oxoglutarate (R07659, EC 2.6.1.87). Catalysed by UDP-4-amino-4-deoxy-L-arabinose-oxoglutarate aminotransferase: arnB (IAI47_21625).
- D-Glucose 1-phosphate => ADP-glucose. ATP + D-Glucose 1-phosphate <=> Diphosphate + ADP-glucose (R00948, EC 2.7.7.27). Catalysed by glucose-1-phosphate adenylyltransferase: glgC (IAI47_01690).
- alpha-D-Glucose 6-phosphate <=> D-Fructose 6-phosphate (R13199, EC 5.3.1.9). Catalysed by glucose-6-phosphate isomerase: pgi (IAI47_17965).
- D-Fructose => D-Fructose 6-phosphate. ATP + D-Fructose <=> ADP + D-Fructose 6-phosphate (R00760, EC 2.7.1.4). Catalysed by fructokinase: mak (IAI47_14905), IAI47_21870.

The pathway described above: Biosynthesis of nucleotide sugars - Pantoea sp. MT58
KEGG pathway pamt01250
Class: Pathway map

## Modules complete in this genome
- CMP-KDO biosynthesis, ribulose-5P => CMP-KDO (M00063)
- ADP-LDmanHep biosynthesis, sedoheptulose-7P => ADP-LDmanHep (M00064)
- UDP-Glc biosynthesis, Glc => UDP-Glc (M00549)
- Und-P-alpha-L-Ara4N biosynthesis, UDP-Glc => UDP-L-Ara4FN => Und-P-alpha-L-Ara4N (M00761)
- UDP-Gal biosynthesis, Gal => UDP-Gal (M00554)
- UDP-GlcNAc biosynthesis, prokaryotes, Fru-6P => UDP-GlcNAc (M00909)
- UDP-MurNAc biosynthesis, Fru-6P => UDP-MurNAc (M00995)
- UDP-ManNAcA biosynthesis, UDP-GlcNAc => UDP-ManNAcA (M01014)
- dTDP-D-Fuc4NAc biosynthesis, Glc-1P => dTDP-D-Fuc4NAc (M01025)
